One subsystem of Caccovivens_sp944383685_corn_gapFilled_adapted (ParkinsonLab/Chicken_microbiome), a genome-scale metabolic model of an organism or community that the file does not name: 4 reactions and 3 genes.

reaction | equation | compartment | EC | gene rule | PMID
Acetyl-CoA:formate C-acetyltransferase | Pyruvate + CoA → Acetyl-CoA + Formate | cytosol | 2.3.1.54 | k141_156_6271_4043 | -
acetyl-CoA:phosphate acetyltransferase | Phosphate + Acetyl-CoA ⇌ CoA + Acetylphosphate | cytosol | 2.3.1.8 | k141_80_13549_14523 | -
ATP:acetate phosphotransferase | ATP + Acetate ⇌ ADP + Acetylphosphate | cytosol | 2.7.2.1 | k141_80_14550_15740 | -
propanoyl-CoA:formate C-propanoyltransferase | CoA + 2-Oxobutyrate → Formate + Propionyl-CoA | cytosol | 2.3.1.54 | k141_156_6271_4043 | -

Subsystem: (S)-lactate fermentation to propanoate, acetate and hydrogen